SRR9222046.asm1 (Gibbons-Lab/2021_microbiome_course_data): Exchange and demand reactions
Organism: an organism or community that the file does not name
214 reactions.

Boundary reactions, cytosol, leaves the system: Lipoate (protein bound); (2R,4S)-2-methyl-2,3,3,4-tetrahydroxytetrahydrofuran.
Boundary reactions, extracellular space, both ways: (R)-Propane-1,2-diol; 1,4-alpha-D-glucan; 2',3'-Cyclic AMP; 2',3'-Cyclic CMP; 2',3'-Cyclic GMP; 2',3'-Cyclic UMP; Meso-2,6-Diaminoheptanedioate; 2 Hydroxymethyl phenol; 2 methylpropanoic acid; 2-Phosphoglycolate; 3 AMP; 3 CMP; 3 methylbutanoic acid; 3 UMP; 4-Aminobutanoate; 4-Amino-5-hydroxymethyl-2-methylpyrimidine; 4-Hydroxy-benzyl alcohol; Trans 4 Hydroxy L proline; 5'-deoxyribose; 3 hydroxy cis myristol 7 en; 3 hydroxyoctanoic acid; L Arabinitol; L Arabinitol; Acetaldehyde; N-Acetyl-D-glucosamine; N-Acetyl-D-mannosamine; R Acetoin; Adenine; Adenosine; Beta-Alanine; Ala L asp L; Ala L glu L; Ala-L-Thr-L; D-Alanine; L-Alanine; Ala-Gln; Ala-His; Ala-Leu; L-alanylglycine; N-Acetyl-D-glucosamine(anhydrous)N-Acetylmuramic acid; L-Arabinose; Arbutin; L-Arginine; L-Asparagine; L-Aspartate; Biotin; Butyrate (n-C4:0); Benzoate; Calcium; Cellulose (n=4 repeating units); Cellobiose; Cys Gly; Choline; N,N'-diacetylchitobiose; Citrate; Chloride; Carboxymycobactin T (R=8 carbon, final carbon is carboxyl group); CO2; Co2+; Copper; L-Cysteine; Cytidine; 2,3-dihydroxybenzoate; Diacetylchitobiose; Dextrin; Dihydroxyacetone; Deoxyribose; Enterochelin; Ethanolamine; Fe2+; Iron (Fe3+); Fe(III)dicitrate; Ferrypyoverdine P putida KT2440 specific; Fe-enterobactin; Folate; Formate; Formamide; D-Fructose; Fumarate; D-Galactose; Galactitol; D-Glucosamine; D-Glucose; Alpha D-glucose; L-Glutamine; L-Glutamate; Gly asn L; Gly asp L; Gly-Cys; Glycine; Gly-Gln; Gly glu L; Gly-Leu; Gly-Met; Gly-Phe; Gly pro L C7H12N2O3; Gly-Tyr; D-Glyceraldehyde; Glycine betaine; Glycerol 3-phosphate; Glycerol; Glycolate; Glycine-glycine-glutamine tripeptide; Guanosine; Oxidized glutathione; Reduced glutathione; Guanine; Hydrogen peroxide; H2O; Hydrogen sulfide; H+; Bicarbonate; L-Histidine; Hydroquinone; Hypoxanthine; Isobutanol; L-Isoleucine; Indole; Myo-Inositol; Iron bound extracellular staphyloferrin A; Iron bound extracellular staphyloferrin B; Potassium; Lactose; L-Leucine; Lipoate; L-Lysine; Lysine-glutamine-glycine tripeptide; Alpha Methyl D glucoside; D-Malate; L-Malate; Maltose; Maltoheptaose; Maltohexaose; Maltotriose; Maltotetraose; D-Mannose; Beta Methylglucoside; Melibiose; Methanol; Met L ala L C8H16N2O3S; D-Methionine; L-Methionine; L methionine R oxide; L Methionine S oxide; L-methionine-R-sulfoxide; L-Methionine Sulfoxide; Magnesium; S-Methyl-L-methionine; Manganese; D-Mannitol.
Boundary reactions, extracellular space, both ways: Molybdate; Methanesulfonate; Ammonium; NMN; Nitrite; Nitrate; O2; Octadecenoate (n-C18:1); Ornithine; Oxalate; Phenylacetaldehyde; Phenylethyl alcohol; Phenethylamine; L-Phenylalanine; Protoheme; Phosphate; Propanoyl phosphate; Diphosphate; L-Proline; Proline-histidine-glutamine tripeptide; Putrescine; Pyoverdine P putida specific; Raffinose; D-Ribose; Riboflavin C17H20N4O6; L-Rhamnose; Sulfur; Salicylate; Salmochelin-S4; Salmochelin-S4-Fe-III; Salicin; D-Sorbitol; D-Serine; L-Serine; Serine-glutamine-glycine tripeptide; Sulfite; Sulfate; Spermidine; Staphyloferrin A; Staphyloferrin B; Sucrose; D-Tagatose; Tetrathionate; Tagatose; Thiamin; L-Threonine; Toluene; Trehalose; L-Tryptophan; Thiosulfate; L-Tyrosine; UDP-N-acetyl-D-glucosamine; Undecaprenyl diphosphate; Undecaprenyl phosphate; Uracil; Urate; Urea; Uridine; L-Valine; Xanthine; D-Xylose; Zinc.